The Consensus Genome-Scale Metabolic Model of Yeast (SysBioChalmers/overflow): MAPK signaling pathway - yeast
Organism: an organism or community that the file does not name
30 reactions and 13 genes.

reaction | equation | compartment | EC | gene rule | PMID
1,3-beta-glucan synthase | UDP-D-glucose [cytoplasm] => (1->3)-beta-D-glucan [cell envelope] + H+ [cytoplasm] + UDP [cytoplasm] | several | 2.4.1.34 | COBRAProtein339 or COBRAProtein1010 or (COBRAProtein633 and COBRAProtein115) | 7649185
catalase | 2 hydrogen peroxide => 2 H2O + oxygen | cytoplasm | 1.11.1.6 | COBRAProtein345 | 3536508
catalase | 2 hydrogen peroxide => 2 H2O + oxygen | peroxisome | 1.11.1.6 | COBRAProtein188 | 9931255
glycerol-3-phosphate dehydrogenase (NAD) | dihydroxyacetone phosphate + H+ + NADH => glycerol 3-phosphate + NAD | cytoplasm | 1.1.1.8 | COBRAProtein126 or COBRAProtein770 | 8196651
glycerol-3-phosphate dehydrogenase (NAD) | dihydroxyacetone phosphate + H+ + NADH => glycerol 3-phosphate + NAD | mitochondrion | 1.1.1.8 | COBRAProtein770 | -
L-lactaldehyde:NADP+ 1-oxidoreductase | H+ + methylglyoxal + NADPH => (S)-lactaldehyde + NADP(+) | cytoplasm | 1.1.1.-, 1.1.1.21, 1.1.1.265, 1.1.1.283 | COBRAProtein416 or COBRAProtein784 | 12722185
phosphatidylinositol 4-kinase (1-16:0, 2-16:1), cell envelope | ATP + 1-phosphatidyl-1D-myo-inositol (1-16:0, 2-16:1) => H+ + ADP + 1-phosphatidyl-1D-myo-inositol 4-phosphate (1-16:0, 2-16:1) | cell envelope | 2.7.1.67 | COBRAProtein470 or COBRAProtein629 | 22345606
PI 4-P 5-kinase (1-16:0, 2-16:1), cell envelope | ATP + 1-phosphatidyl-1D-myo-inositol 4-phosphate (1-16:0, 2-16:1) => H+ + ADP + 1-phosphatidyl-1D-myo-inositol 4,5-bisphosphate (1-16:0, 2-16:1) | cell envelope | 2.7.1.68 | COBRAProtein183 | 22345606
phosphatidylinositol 4-kinase (1-16:1, 2-16:1), cell envelope | ATP + 1-phosphatidyl-1D-myo-inositol (1-16:1, 2-16:1) => H+ + ADP + 1-phosphatidyl-1D-myo-inositol 4-phosphate (1-16:1, 2-16:1) | cell envelope | 2.7.1.67 | COBRAProtein470 or COBRAProtein629 | 22345606
PI 4-P 5-kinase (1-16:1, 2-16:1), cell envelope | ATP + 1-phosphatidyl-1D-myo-inositol 4-phosphate (1-16:1, 2-16:1) => H+ + ADP + 1-phosphatidyl-1D-myo-inositol 4,5-bisphosphate (1-16:1, 2-16:1) | cell envelope | 2.7.1.68 | COBRAProtein183 | 22345606
phosphatidylinositol 4-kinase (1-18:0, 2-16:1), cell envelope | ATP + 1-phosphatidyl-1D-myo-inositol (1-18:0, 2-16:1) => H+ + ADP + 1-phosphatidyl-1D-myo-inositol 4-phosphate (1-18:0, 2-16:1) | cell envelope | 2.7.1.67 | COBRAProtein470 or COBRAProtein629 | 22345606
PI 4-P 5-kinase (1-18:0, 2-16:1), cell envelope | ATP + 1-phosphatidyl-1D-myo-inositol 4-phosphate (1-18:0, 2-16:1) => H+ + ADP + 1-phosphatidyl-1D-myo-inositol 4,5-bisphosphate (1-18:0, 2-16:1) | cell envelope | 2.7.1.68 | COBRAProtein183 | 22345606
phosphatidylinositol 4-kinase (1-18:1, 2-16:1), cell envelope | ATP + 1-phosphatidyl-1D-myo-inositol (1-18:1, 2-16:1) => H+ + ADP + 1-phosphatidyl-1D-myo-inositol 4-phosphate (1-18:1, 2-16:1) | cell envelope | 2.7.1.67 | COBRAProtein470 or COBRAProtein629 | 22345606
PI 4-P 5-kinase (1-18:1, 2-16:1), cell envelope | ATP + 1-phosphatidyl-1D-myo-inositol 4-phosphate (1-18:1, 2-16:1) => H+ + ADP + 1-phosphatidyl-1D-myo-inositol 4,5-bisphosphate (1-18:1, 2-16:1) | cell envelope | 2.7.1.68 | COBRAProtein183 | 22345606
phosphatidylinositol 4-kinase (1-16:0, 2-18:1), cell envelope | ATP + 1-phosphatidyl-1D-myo-inositol (1-16:0, 2-18:1) => H+ + ADP + 1-phosphatidyl-1D-myo-inositol 4-phosphate (1-16:0, 2-18:1) | cell envelope | 2.7.1.67 | COBRAProtein470 or COBRAProtein629 | 22345606
PI 4-P 5-kinase (1-16:0, 2-18:1), cell envelope | ATP + 1-phosphatidyl-1D-myo-inositol 4-phosphate (1-16:0, 2-18:1) => H+ + ADP + 1-phosphatidyl-1D-myo-inositol 4,5-bisphosphate (1-16:0, 2-18:1) | cell envelope | 2.7.1.68 | COBRAProtein183 | 22345606
phosphatidylinositol 4-kinase (1-16:1, 2-18:1), cell envelope | ATP + 1-phosphatidyl-1D-myo-inositol (1-16:1, 2-18:1) => H+ + ADP + 1-phosphatidyl-1D-myo-inositol 4-phosphate (1-16:1, 2-18:1) | cell envelope | 2.7.1.67 | COBRAProtein470 or COBRAProtein629 | 22345606
PI 4-P 5-kinase (1-16:1, 2-18:1), cell envelope | ATP + 1-phosphatidyl-1D-myo-inositol 4-phosphate (1-16:1, 2-18:1) => H+ + ADP + 1-phosphatidyl-1D-myo-inositol 4,5-bisphosphate (1-16:1, 2-18:1) | cell envelope | 2.7.1.68 | COBRAProtein183 | 22345606
phosphatidylinositol 4-kinase (1-18:0, 2-18:1), cell envelope | ATP + 1-phosphatidyl-1D-myo-inositol (1-18:0, 2-18:1) => H+ + ADP + 1-phosphatidyl-1D-myo-inositol 4-phosphate (1-18:0, 2-18:1) | cell envelope | 2.7.1.67 | COBRAProtein470 or COBRAProtein629 | 22345606
PI 4-P 5-kinase (1-18:0, 2-18:1), cell envelope | ATP + 1-phosphatidyl-1D-myo-inositol 4-phosphate (1-18:0, 2-18:1) => H+ + ADP + 1-phosphatidyl-1D-myo-inositol 4,5-bisphosphate (1-18:0, 2-18:1) | cell envelope | 2.7.1.68 | COBRAProtein183 | 22345606
phosphatidylinositol 4-kinase (1-18:1, 2-18:1), cell envelope | ATP + 1-phosphatidyl-1D-myo-inositol (1-18:1, 2-18:1) => H+ + ADP + 1-phosphatidyl-1D-myo-inositol 4-phosphate (1-18:1, 2-18:1) | cell envelope | 2.7.1.67 | COBRAProtein470 or COBRAProtein629 | 22345606
PI 4-P 5-kinase (1-18:1, 2-18:1), cell envelope | ATP + 1-phosphatidyl-1D-myo-inositol 4-phosphate (1-18:1, 2-18:1) => H+ + ADP + 1-phosphatidyl-1D-myo-inositol 4,5-bisphosphate (1-18:1, 2-18:1) | cell envelope | 2.7.1.68 | COBRAProtein183 | 22345606
PI 4-P 5-kinase (1-16:0, 2-16:1), nucleus | ATP + 1-phosphatidyl-1D-myo-inositol 4-phosphate (1-16:0, 2-16:1) => ADP + H+ + 1-phosphatidyl-1D-myo-inositol 4,5-bisphosphate (1-16:0, 2-16:1) | nucleus | 2.7.1.68 | COBRAProtein183 | 22345606
PI 4-P 5-kinase (1-16:1, 2-16:1), nucleus | ATP + 1-phosphatidyl-1D-myo-inositol 4-phosphate (1-16:1, 2-16:1) => ADP + H+ + 1-phosphatidyl-1D-myo-inositol 4,5-bisphosphate (1-16:1, 2-16:1) | nucleus | 2.7.1.68 | COBRAProtein183 | 22345606
PI 4-P 5-kinase (1-18:0, 2-16:1), nucleus | ATP + 1-phosphatidyl-1D-myo-inositol 4-phosphate (1-18:0, 2-16:1) => ADP + H+ + 1-phosphatidyl-1D-myo-inositol 4,5-bisphosphate (1-18:0, 2-16:1) | nucleus | 2.7.1.68 | COBRAProtein183 | 22345606
PI 4-P 5-kinase (1-18:1, 2-16:1), nucleus | ATP + 1-phosphatidyl-1D-myo-inositol 4-phosphate (1-18:1, 2-16:1) => ADP + H+ + 1-phosphatidyl-1D-myo-inositol 4,5-bisphosphate (1-18:1, 2-16:1) | nucleus | 2.7.1.68 | COBRAProtein183 | 22345606
PI 4-P 5-kinase (1-16:0, 2-18:1), nucleus | ATP + 1-phosphatidyl-1D-myo-inositol 4-phosphate (1-16:0, 2-18:1) => ADP + H+ + 1-phosphatidyl-1D-myo-inositol 4,5-bisphosphate (1-16:0, 2-18:1) | nucleus | 2.7.1.68 | COBRAProtein183 | 22345606
PI 4-P 5-kinase (1-16:1, 2-18:1), nucleus | ATP + 1-phosphatidyl-1D-myo-inositol 4-phosphate (1-16:1, 2-18:1) => ADP + H+ + 1-phosphatidyl-1D-myo-inositol 4,5-bisphosphate (1-16:1, 2-18:1) | nucleus | 2.7.1.68 | COBRAProtein183 | 22345606
PI 4-P 5-kinase (1-18:0, 2-18:1), nucleus | ATP + 1-phosphatidyl-1D-myo-inositol 4-phosphate (1-18:0, 2-18:1) => ADP + H+ + 1-phosphatidyl-1D-myo-inositol 4,5-bisphosphate (1-18:0, 2-18:1) | nucleus | 2.7.1.68 | COBRAProtein183 | 22345606
PI 4-P 5-kinase (1-18:1, 2-18:1), nucleus | ATP + 1-phosphatidyl-1D-myo-inositol 4-phosphate (1-18:1, 2-18:1) => ADP + H+ + 1-phosphatidyl-1D-myo-inositol 4,5-bisphosphate (1-18:1, 2-18:1) | nucleus | 2.7.1.68 | COBRAProtein183 | 22345606

Genes: COBRAProtein339, COBRAProtein1010, COBRAProtein633, COBRAProtein115, COBRAProtein345, COBRAProtein188, COBRAProtein126, COBRAProtein770, COBRAProtein416, COBRAProtein784, COBRAProtein470, COBRAProtein629, COBRAProtein183